# Biosynthesis of secondary metabolites - Brassica napus (rape) (part 2 of 7)
KEGG pathway bna01110
Organism: Brassica napus (rape) (Eukaryotes > Plants > Eudicots > Mustard family)
The steps and any description are KEGG's general ones. This genome's genes are matched to them by orthology.

Histidine biosynthesis, PRPP => histidine (module M00026, complete in this genome)
Step 10: L-Histidinal <=> L-Histidine. L-Histidinal + H2O + NAD+ <=> L-Histidine + NADH + H+ (R01163, EC 1.1.1.23). Catalysed by histidinol dehydrogenase: 106347943, 106348076, 106366238, 106366261, 106406908.

Phylloquinone biosynthesis, chorismate (+ phytyl-PP) => phylloquinol (module M00932, complete in this genome)
Step 1: Chorismate <=> Isochorismate (R01717, EC 5.4.4.2). Catalysed by menaquinone-specific isochorismate synthase: 106355795, 106361977, 106376638, 106378148, 106387235, 106404451, 106419194, 106431845, 111206707, 125576359; isochorismate synthase / 2-succinyl-5-enolpyruvyl-6-hydroxy-3-cyclohexene-1-carboxylate synthase / 2-succinyl-6-hydroxy-2,4-cyclohexadiene-1-carboxylate synthase / o-succinylbenzoate synthase: 106393361, 106428528.
Step 2: Isochorismate <=> 2-Succinyl-5-enolpyruvyl-6-hydroxy-3-cyclohexene-1-carboxylate. Isochorismate + 2-Oxoglutarate <=> 2-Succinyl-5-enolpyruvyl-6-hydroxy-3-cyclohexene-1-carboxylate + CO2 (R08165, EC 2.2.1.9). Catalysed by isochorismate synthase / 2-succinyl-5-enolpyruvyl-6-hydroxy-3-cyclohexene-1-carboxylate synthase / 2-succinyl-6-hydroxy-2,4-cyclohexadiene-1-carboxylate synthase / o-succinylbenzoate synthase: 106393361, 106428528.
Step 3: 2-Succinyl-5-enolpyruvyl-6-hydroxy-3-cyclohexene-1-carboxylate <=> (1R,6R)-6-Hydroxy-2-succinylcyclohexa-2,4-diene-1-carboxylate. 2-Succinyl-5-enolpyruvyl-6-hydroxy-3-cyclohexene-1-carboxylate <=> (1R,6R)-6-Hydroxy-2-succinylcyclohexa-2,4-diene-1-carboxylate + Pyruvate (R08166, EC 4.2.99.20). Catalysed by isochorismate synthase / 2-succinyl-5-enolpyruvyl-6-hydroxy-3-cyclohexene-1-carboxylate synthase / 2-succinyl-6-hydroxy-2,4-cyclohexadiene-1-carboxylate synthase / o-succinylbenzoate synthase: 106393361, 106428528.
Step 4: (1R,6R)-6-Hydroxy-2-succinylcyclohexa-2,4-diene-1-carboxylate <=> 2-Succinylbenzoate. 2-Succinylbenzoate + H2O <=> (1R,6R)-6-Hydroxy-2-succinylcyclohexa-2,4-diene-1-carboxylate (R04031, EC 4.2.1.113). Catalysed by isochorismate synthase / 2-succinyl-5-enolpyruvyl-6-hydroxy-3-cyclohexene-1-carboxylate synthase / 2-succinyl-6-hydroxy-2,4-cyclohexadiene-1-carboxylate synthase / o-succinylbenzoate synthase: 106393361, 106428528.
Step 5: 2-Succinylbenzoate <=> 2-Succinylbenzoyl-CoA. ATP + 2-Succinylbenzoate + CoA <=> AMP + Diphosphate + 2-Succinylbenzoyl-CoA (R04030, EC 6.2.1.26). Catalysed by o-succinylbenzoate---CoA ligase: 106367267, 106407052.
Step 6: 2-Succinylbenzoyl-CoA <=> 1,4-Dihydroxy-2-naphthoyl-CoA. 2-Succinylbenzoyl-CoA <=> 1,4-Dihydroxy-2-naphthoyl-CoA + H2O (R07263, EC 4.1.3.36). Catalysed by naphthoate synthase: 106381977, 111212117.
Step 7: 1,4-Dihydroxy-2-naphthoyl-CoA <=> 1,4-Dihydroxy-2-naphthoate. 1,4-Dihydroxy-2-naphthoyl-CoA + H2O <=> 1,4-Dihydroxy-2-naphthoate + CoA (R07262, EC 3.1.2.28). Catalysed by 1,4-dihydroxy-2-naphthoyl-CoA hydrolase: 106345174, 106355856, 106359448, 106359526, 106374261, 106374604, 106411331, 106422399, 125580378, 125589787.
Step 8: 1,4-Dihydroxy-2-naphthoate => 2-Carboxy-1,4-naphthoquinone. Reaction R12254. No gene is listed for this step.
Step 9: 2-Carboxy-1,4-naphthoquinone + Phytyl diphosphate <=> 2-Phytyl-1,4-naphthoquinone. Phytyl diphosphate + 2-Carboxy-1,4-naphthoquinone <=> 2-Phytyl-1,4-naphthoquinone + Diphosphate + CO2 (R12255, EC 2.5.1.130). Catalysed by 2-carboxy-1,4-naphthoquinone phytyltransferase: 106435024, 106449951.
Step 10: 2-Phytyl-1,4-naphthoquinone <=> Demethylphylloquinol. 2-Phytyl-1,4-naphthoquinone + NADPH + H+ <=> Demethylphylloquinol + NADP+ (R11061, EC 1.6.5.12). Catalysed by demethylphylloquinone reductase: 106419271, 111212609.
Step 11: Demethylphylloquinol <=> Phylloquinol. Demethylphylloquinol + S-Adenosyl-L-methionine <=> Phylloquinol + S-Adenosyl-L-homocysteine (R04994, EC 2.1.1.329). Catalysed by demethylphylloquinol methyltransferase: 106411915, 106434207, 125577144.

Riboflavin biosynthesis, plants and bacteria, GTP => riboflavin/FMN/FAD (module M00125, complete in this genome)
Step 1: GTP <=> 2,5-Diamino-6-(5-phospho-D-ribosylamino)pyrimidin-4(3H)-one. GTP + 4 H2O <=> Formate + 2,5-Diamino-6-(5-phospho-D-ribosylamino)pyrimidin-4(3H)-one + 2 Orthophosphate (R00425, EC 3.5.4.25). Catalysed by 3,4-dihydroxy 2-butanone 4-phosphate synthase / GTP cyclohydrolase II: 106348065, 106357647, 106366252, 106368672, 106385473, 106415568, 106426651, 106441124.
Step 2: 2,5-Diamino-6-(5-phospho-D-ribosylamino)pyrimidin-4(3H)-one <=> 5-Amino-6-(5'-phosphoribosylamino)uracil. 2,5-Diamino-6-(5-phospho-D-ribosylamino)pyrimidin-4(3H)-one + H2O <=> 5-Amino-6-(5'-phosphoribosylamino)uracil + Ammonia (R03459, EC 3.5.4.26). Catalysed by diaminohydroxyphosphoribosylaminopyrimidine deaminase / 5-amino-6-(5-phosphoribosylamino)uracil reductase: 106360994, 106371360, 106427552, 106435278, 125577358, 125594719.
Step 3: 5-Amino-6-(5'-phosphoribosylamino)uracil <=> 5-Amino-6-(5'-phospho-D-ribitylamino)uracil. 5-Amino-6-(5'-phospho-D-ribitylamino)uracil + NADP+ <=> 5-Amino-6-(5'-phosphoribosylamino)uracil + NADPH + H+ (R03458, EC 1.1.1.193). Catalysed by diaminohydroxyphosphoribosylaminopyrimidine deaminase / 5-amino-6-(5-phosphoribosylamino)uracil reductase: 106360994, 106371360, 106427552, 106435278, 125577358, 125594719.
Step 4: 5-Amino-6-(5'-phospho-D-ribitylamino)uracil <=> 5-Amino-6-(1-D-ribitylamino)uracil. 5-Amino-6-(5'-phospho-D-ribitylamino)uracil + H2O <=> 5-Amino-6-(1-D-ribitylamino)uracil + Orthophosphate (R07280, EC 3.1.3.104). Catalysed by FMN hydrolase / 5-amino-6-(5-phospho-D-ribitylamino)uracil phosphatase: 106353342, BNAC06G18900D (106383068); 5-amino-6-(5-phospho-D-ribitylamino)uracil phosphatase: 106422372, 106446287.
Step 5: New starting compound: D-Ribulose 5-phosphate <=> L-3,4-Dihydroxybutan-2-one 4-phosphate. D-Ribulose 5-phosphate <=> L-3,4-Dihydroxybutan-2-one 4-phosphate + Formate (R07281, EC 4.1.99.12). Catalysed by 3,4-dihydroxy 2-butanone 4-phosphate synthase / GTP cyclohydrolase II: 106348065, 106357647, 106366252, 106368672, 106385473, 106415568, 106426651, 106441124.
Step 6: 5-Amino-6-(1-D-ribitylamino)uracil + L-3,4-Dihydroxybutan-2-one 4-phosphate <=> 6,7-Dimethyl-8-(D-ribityl)lumazine. 5-Amino-6-(1-D-ribitylamino)uracil + L-3,4-Dihydroxybutan-2-one 4-phosphate <=> 6,7-Dimethyl-8-(D-ribityl)lumazine + 2 H2O + Orthophosphate (R04457, EC 2.5.1.78). Catalysed by 6,7-dimethyl-8-ribityllumazine synthase: 106388060, 106429213, 106438205, 111215186.
Step 7: 6,7-Dimethyl-8-(D-ribityl)lumazine <=> Riboflavin. 2 6,7-Dimethyl-8-(D-ribityl)lumazine <=> Riboflavin + 5-Amino-6-(1-D-ribitylamino)uracil (R00066, EC 2.5.1.9). Catalysed by riboflavin synthase: 106357539, 106357541, 106380680.
Step 8: Riboflavin <=> FMN. ATP + Riboflavin <=> ADP + FMN (R00549, EC 2.7.1.26). Catalysed by riboflavin kinase / FMN hydrolase: 106440120, 111202187.
Step 9: FMN <=> FAD. ATP + FMN <=> Diphosphate + FAD (R00161, EC 2.7.7.2). Catalysed by FAD synthetase: 106384973, 111210462.

C5 isoprenoid biosynthesis, non-mevalonate pathway (module M00096, complete in this genome)
Step 1: D-Glyceraldehyde 3-phosphate + Pyruvate <=> 1-Deoxy-D-xylulose 5-phosphate. Pyruvate + D-Glyceraldehyde 3-phosphate <=> 1-Deoxy-D-xylulose 5-phosphate + CO2 (R05636, EC 2.2.1.7). Catalysed by 1-deoxy-D-xylulose-5-phosphate synthase: 106352545, 106372413, 106380636, 106389378, 106391316, 106400791, 106439654, 106440036, 106445816, 106448168, 111214189, 125607096.
Step 2: 1-Deoxy-D-xylulose 5-phosphate <=> 2-C-Methyl-D-erythritol 4-phosphate. 2-C-Methyl-D-erythritol 4-phosphate + NADP+ <=> 1-Deoxy-D-xylulose 5-phosphate + NADPH + H+ (R05688, EC 1.1.1.267). Catalysed by 1-deoxy-D-xylulose-5-phosphate reductoisomerase: 106347856, 106347857, 106350391, 106366165, 106401597, 106406830, 106424859, 111212181.
Step 3: 2-C-Methyl-D-erythritol 4-phosphate <=> 4-(Cytidine 5'-diphospho)-2-C-methyl-D-erythritol. 2-C-Methyl-D-erythritol 4-phosphate + CTP <=> 4-(Cytidine 5'-diphospho)-2-C-methyl-D-erythritol + Diphosphate (R05633, EC 2.7.7.60). Catalysed by 2-C-methyl-D-erythritol 4-phosphate cytidylyltransferase: 106380674, 106396261, 125580067.
Step 4: 4-(Cytidine 5'-diphospho)-2-C-methyl-D-erythritol <=> 2-Phospho-4-(cytidine 5'-diphospho)-2-C-methyl-D-erythritol. 4-(Cytidine 5'-diphospho)-2-C-methyl-D-erythritol + ATP <=> 2-Phospho-4-(cytidine 5'-diphospho)-2-C-methyl-D-erythritol + ADP (R05634, EC 2.7.1.148). Catalysed by 4-diphosphocytidyl-2-C-methyl-D-erythritol kinase: 106358453, 106427611.
Step 5: 2-Phospho-4-(cytidine 5'-diphospho)-2-C-methyl-D-erythritol <=> 2-C-Methyl-D-erythritol 2,4-cyclodiphosphate. 2-Phospho-4-(cytidine 5'-diphospho)-2-C-methyl-D-erythritol <=> 2-C-Methyl-D-erythritol 2,4-cyclodiphosphate + CMP (R05637, EC 4.6.1.12). Catalysed by 2-C-methyl-D-erythritol 2,4-cyclodiphosphate synthase: 106366495, 106390240, 106392209, 106450544.
Step 6: 2-C-Methyl-D-erythritol 2,4-cyclodiphosphate <=> 1-Hydroxy-2-methyl-2-butenyl 4-diphosphate. 2-C-Methyl-D-erythritol 2,4-cyclodiphosphate + 2 Reduced ferredoxin <=> 1-Hydroxy-2-methyl-2-butenyl 4-diphosphate + H2O + 2 Oxidized ferredoxin (R08689, EC 1.17.7.1). Catalysed by (E)-4-hydroxy-3-methylbut-2-enyl-diphosphate synthase: 106365752, 106371612, 111209617. Alternatively: 1-Hydroxy-2-methyl-2-butenyl 4-diphosphate + H2O + Oxidized flavodoxin <=> 2-C-Methyl-D-erythritol 2,4-cyclodiphosphate + Reduced flavodoxin (R10859, EC 1.17.7.3). Catalysed by (E)-4-hydroxy-3-methylbut-2-enyl-diphosphate synthase: 106365752, 106371612, 111209617.
Step 7: 1-Hydroxy-2-methyl-2-butenyl 4-diphosphate <=> Isopentenyl diphosphate. 1-Hydroxy-2-methyl-2-butenyl 4-diphosphate + 2 Reduced ferredoxin + 2 H+ <=> Isopentenyl diphosphate + 2 Oxidized ferredoxin + H2O (R05884, EC 1.17.7.4). Catalysed by 4-hydroxy-3-methylbut-2-en-1-yl diphosphate reductase: 106355630, 106361035, 106401636, 106434468.
Step 8: Isopentenyl diphosphate <=> Dimethylallyl diphosphate (R01123, EC 5.3.3.2). Catalysed by isopentenyl-diphosphate Delta-isomerase: 106438951, 125580818, 125587558, 125594701.

Lysine biosynthesis, DAP aminotransferase pathway, aspartate => lysine (module M00527, complete in this genome)
Step 1: L-Aspartate <=> 4-Phospho-L-aspartate. ATP + L-Aspartate <=> ADP + 4-Phospho-L-aspartate (R00480, EC 2.7.2.4). Catalysed by aspartate kinase: 106372306, 106384079, 106407128, 106411376, 106420829, 106430889, 106431327, 111201493, 111215620; bifunctional aspartokinase / homoserine dehydrogenase 1: 106349173, 106354754, 106365919, 106366709, 106437630, 111198129.
Step 2: 4-Phospho-L-aspartate <=> L-Aspartate 4-semialdehyde. L-Aspartate 4-semialdehyde + Orthophosphate + NADP+ <=> 4-Phospho-L-aspartate + NADPH + H+ (R02291, EC 1.2.1.11). Catalysed by aspartate-semialdehyde dehydrogenase: 106346612, 106346614, 106362122, 106382317, 106402271, 106431070, 111205456.
Step 3: L-Aspartate 4-semialdehyde <=> (2S,4S)-4-Hydroxy-2,3,4,5-tetrahydrodipicolinate. L-Aspartate 4-semialdehyde + Pyruvate <=> (2S,4S)-4-Hydroxy-2,3,4,5-tetrahydrodipicolinate + H2O (R10147, EC 4.3.3.7). Catalysed by 4-hydroxy-tetrahydrodipicolinate synthase: 106392062, 106396899, 106405353, 106445044, 106452154, 111213954.
Step 4: (2S,4S)-4-Hydroxy-2,3,4,5-tetrahydrodipicolinate <=> 2,3,4,5-Tetrahydrodipicolinate. 2,3,4,5-Tetrahydrodipicolinate + NAD+ + H2O <=> (2S,4S)-4-Hydroxy-2,3,4,5-tetrahydrodipicolinate + NADH + H+ (R04198, EC 1.17.1.8). Catalysed by 4-hydroxy-tetrahydrodipicolinate reductase: 106388057, 106391812, 106429214, 106438204, 111215184. Alternatively: 2,3,4,5-Tetrahydrodipicolinate + NADP+ + H2O <=> (2S,4S)-4-Hydroxy-2,3,4,5-tetrahydrodipicolinate + NADPH + H+ (R04199, EC 1.17.1.8). Catalysed by 4-hydroxy-tetrahydrodipicolinate reductase: 106388057, 106391812, 106429214, 106438204, 111215184.
Step 5: 2,3,4,5-Tetrahydrodipicolinate <=> LL-2,6-Diaminoheptanedioate. LL-2,6-Diaminoheptanedioate + 2-Oxoglutarate <=> 2,3,4,5-Tetrahydrodipicolinate + L-Glutamate + H2O (R07613, EC 2.6.1.83). Catalysed by LL-diaminopimelate aminotransferase: 106361092, 106365194, 106370770, 106405750, 106438544, 106439752, 106441983, 106442397, 106442399, 111204598.
Step 6: LL-2,6-Diaminoheptanedioate <=> meso-2,6-Diaminoheptanedioate (R02735, EC 5.1.1.7). Catalysed by diaminopimelate epimerase: 106352839, 106366141, 106390801, 106406526, 106451030, 106451032.
Step 7: meso-2,6-Diaminoheptanedioate <=> L-Lysine. meso-2,6-Diaminoheptanedioate <=> L-Lysine + CO2 (R00451, EC 4.1.1.20). Catalysed by diaminopimelate decarboxylase: 106358514, 106420194, 106424616, 106430932, 111211035.

Ascorbate biosynthesis, plants, fructose-6P => ascorbate (module M00114, complete in this genome)
Step 1: D-Fructose 6-phosphate <=> D-Mannose 6-phosphate. D-Mannose 6-phosphate <=> D-Fructose 6-phosphate (R00772, EC 5.3.1.8). Catalysed by mannose-6-phosphate isomerase: 106366405, 106366807, 106381063, 106387286, 106391840, 125575642.
Step 2: D-Mannose 6-phosphate <=> D-Mannose 1-phosphate (R01818, EC 5.4.2.8). Catalysed by phosphomannomutase: 106392039, 106429590, 106438263, 106450880, 106450944, 106452175.
Step 3: D-Mannose 1-phosphate <=> GDP-mannose. GTP + D-Mannose 1-phosphate <=> Diphosphate + GDP-mannose (R00885, EC 2.7.7.13). Catalysed by mannose-1-phosphate guanylyltransferase: 106353652, 106354534, 106354535, 106376641, 106387245, 106391556, 106392587, 106396536, 106404456, 106408948, 106420759, 106435901, 106435902, 106438071, 106441093, 106443843, 106447459, 106454454, 111206356, 111212018.
Step 4: GDP-mannose <=> GDP-L-galactose (R00889, EC 5.1.3.18). Catalysed by GDP-D-mannose 3', 5'-epimerase: 106348783, 106348790, 106348855, 106367760, 106382501.
Step 5: GDP-L-galactose <=> beta-L-Galactose 1-phosphate. GDP-L-galactose + D-Mannose 1-phosphate <=> beta-L-Galactose 1-phosphate + GDP-mannose (R07678, EC 2.7.7.69). Catalysed by GDP-L-galactose phosphorylase: 106361354, 106418494, 106420809, 106421390, 106429510, 106444877, 106445470.
Step 6: beta-L-Galactose 1-phosphate <=> L-Galactose. beta-L-Galactose 1-phosphate + H2O <=> L-Galactose + Orthophosphate (R07674, EC 3.1.3.93). Catalysed by inositol-phosphate phosphatase / L-galactose 1-phosphate phosphatase: 106443867, 106447599, 106453198, 106453206; inositol-phosphate phosphatase / L-galactose 1-phosphate phosphatase / histidinol-phosphatase: 106353357, 106361489, 106406767.
Step 7: L-Galactose <=> L-Galactono-1,4-lactone. L-Galactose + NAD+ <=> L-Galactono-1,4-lactone + NADH + H+ (R07675, EC 1.1.1.316). Catalysed by L-galactose dehydrogenase: 106405751, 106423369, 106441159, 125590164.
Step 8: L-Galactono-1,4-lactone <=> Ascorbate. L-Galactono-1,4-lactone + 2 Ferricytochrome c <=> Ascorbate + 2 Ferrocytochrome c + 2 H+ (R00640, EC 1.3.2.3). Catalysed by L-galactono-1,4-lactone dehydrogenase: 106389550, 106410745, 111211168.

Gibberellin A12 biosynthesis, plants, GAPP => GA12 (module M00927, complete in this genome)
Step 1: Geranylgeranyl diphosphate <=> ent-Copalyl diphosphate (R02068, EC 5.5.1.13). Catalysed by ent-copalyl diphosphate synthase: 106392263, 106426697, 106443785, 125583685.
Step 2: ent-Copalyl diphosphate <=> ent-Kaurene. ent-Copalyl diphosphate <=> ent-Kaurene + Diphosphate (R05092, EC 4.2.3.19). Catalysed by ent-kaurene synthase: 106354788, 106430723.
Step 3: ent-Kaurene <=> Kaur-16-en-18-ol. ent-Kaurene + [Reduced NADPH---hemoprotein reductase] + Oxygen <=> Kaur-16-en-18-ol + [Oxidized NADPH---hemoprotein reductase] + H2O (R06291, EC 1.14.14.86). Catalysed by ent-kaurene oxidase: 106348557, 106348758.
Step 4: Kaur-16-en-18-ol <=> Kaur-16-en-18-al. Kaur-16-en-18-ol + [Reduced NADPH---hemoprotein reductase] + Oxygen <=> Kaur-16-en-18-al + [Oxidized NADPH---hemoprotein reductase] + 2 H2O (R06292, EC 1.14.14.86). Catalysed by ent-kaurene oxidase: 106348557, 106348758.
Step 5: Kaur-16-en-18-al <=> Kaur-16-en-18-oic acid. Kaur-16-en-18-al + [Reduced NADPH---hemoprotein reductase] + Oxygen <=> Kaur-16-en-18-oic acid + [Oxidized NADPH---hemoprotein reductase] + H2O (R06293, EC 1.14.14.86). Catalysed by ent-kaurene oxidase: 106348557, 106348758.
Step 6: Kaur-16-en-18-oic acid <=> ent-7alpha-Hydroxykaur-16-en-19-oic acid. Kaur-16-en-18-oic acid + [Reduced NADPH---hemoprotein reductase] + Oxygen <=> ent-7alpha-Hydroxykaur-16-en-19-oic acid + [Oxidized NADPH---hemoprotein reductase] + H2O (R06294, EC 1.14.14.107). Catalysed by ent-kaurenoic acid monooxygenase: 106371084, 106401854, 106440494, 106451319.
Step 7: ent-7alpha-Hydroxykaur-16-en-19-oic acid <=> Gibberellin A12 aldehyde. ent-7alpha-Hydroxykaur-16-en-19-oic acid + [Reduced NADPH---hemoprotein reductase] + Oxygen <=> Gibberellin A12 aldehyde + [Oxidized NADPH---hemoprotein reductase] + 2 H2O (R06295, EC 1.14.14.107). Catalysed by ent-kaurenoic acid monooxygenase: 106371084, 106401854, 106440494, 106451319.
Step 8: Gibberellin A12 aldehyde <=> Gibberellin A12. Gibberellin A12 aldehyde + [Reduced NADPH---hemoprotein reductase] + Oxygen <=> Gibberellin A12 + [Oxidized NADPH---hemoprotein reductase] + H2O (R06297, EC 1.14.14.107). Catalysed by ent-kaurenoic acid monooxygenase: 106371084, 106401854, 106440494, 106451319.

Gibberellin A4/A1 biosynthesis, plants, GA12/GA53 => GA4/GA1 (module M00928, complete in this genome)
Step 1: Gibberellin A12 <=> Gibberellin A15 open lactone. Gibberellin A12 + 2-Oxoglutarate + Oxygen <=> Gibberellin A15 open lactone + Succinate + CO2 (R06322, EC 1.14.11.12). Catalysed by gibberellin-44 dioxygenase: 106351811, 106360135, 106375161, 106375234, 106376703, 106377998, 106378094, 106379322, 106387435, 106395125, 106397651, 106398347, 106405026, 106408444, 106413725, 106419446, 106422618, 106423674, 106426311, 106428078, 106429363, 106442380, 106443691, 106444211, 106445433, 106446088, 111207039, 125577020, 125583972.
Step 2: Gibberellin A15 open lactone <=> Gibberellin A24. Gibberellin A15 open lactone + 2-Oxoglutarate + Oxygen <=> Gibberellin A24 + Succinate + CO2 + H2O (R06323, EC 1.14.11.12). Catalysed by gibberellin-44 dioxygenase: 106351811, 106360135, 106375161, 106375234, 106376703, 106377998, 106378094, 106379322, 106387435, 106395125, 106397651, 106398347, 106405026, 106408444, 106413725, 106419446, 106422618, 106423674, 106426311, 106428078, 106429363, 106442380, 106443691, 106444211, 106445433, 106446088, 111207039, 125577020, 125583972.
Step 3: Gibberellin A24 <=> Gibberellin A9. Gibberellin A24 <=> Gibberellin A9 + CO2 (R06326, EC 1.14.11.12). Catalysed by gibberellin-44 dioxygenase: 106351811, 106360135, 106375161, 106375234, 106376703, 106377998, 106378094, 106379322, 106387435, 106395125, 106397651, 106398347, 106405026, 106408444, 106413725, 106419446, 106422618, 106423674, 106426311, 106428078, 106429363, 106442380, 106443691, 106444211, 106445433, 106446088, 111207039, 125577020, 125583972.
Step 4: Gibberellin A9 <=> Gibberellin A4. Gibberellin A9 + 2-Oxoglutarate + Oxygen <=> Gibberellin A4 + Succinate + CO2 (R06336, EC 1.14.11.15). Catalysed by gibberellin 3beta-dioxygenase: 106351318, 106364556, 106364558, 106378169, 106398539, 106398553, 106414646, 106432150, 106436778, 106436779, 111206537, 111206983, 125577347, 125581661, 125586159.
Step 5: New starting compound: Gibberellin A53 <=> Gibberellin A44 diacid. Gibberellin A53 + 2-Oxoglutarate + Oxygen <=> Gibberellin A44 diacid + Succinate + CO2 (R05097, EC 1.14.11.12). Catalysed by gibberellin-44 dioxygenase: 106351811, 106360135, 106375161, 106375234, 106376703, 106377998, 106378094, 106379322, 106387435, 106395125, 106397651, 106398347, 106405026, 106408444, 106413725, 106419446, 106422618, 106423674, 106426311, 106428078, 106429363, 106442380, 106443691, 106444211, 106445433, 106446088, 111207039, 125577020, 125583972.
Step 6: Gibberellin A44 diacid <=> Gibberellin A19. Gibberellin A44 diacid + 2-Oxoglutarate + Oxygen <=> Gibberellin A19 + Succinate + CO2 + H2O (R03806, EC 1.14.11.12). Catalysed by gibberellin-44 dioxygenase: 106351811, 106360135, 106375161, 106375234, 106376703, 106377998, 106378094, 106379322, 106387435, 106395125, 106397651, 106398347, 106405026, 106408444, 106413725, 106419446, 106422618, 106423674, 106426311, 106428078, 106429363, 106442380, 106443691, 106444211, 106445433, 106446088, 111207039, 125577020, 125583972.
Step 7: Gibberellin A19 <=> Gibberellin A20. Gibberellin A19 + 2 2-Oxoglutarate + 2 Oxygen <=> Gibberellin A20 + 3 CO2 + 2 Succinate + H2O (R03807, EC 1.14.11.12). Catalysed by gibberellin-44 dioxygenase: 106351811, 106360135, 106375161, 106375234, 106376703, 106377998, 106378094, 106379322, 106387435, 106395125, 106397651, 106398347, 106405026, 106408444, 106413725, 106419446, 106422618, 106423674, 106426311, 106428078, 106429363, 106442380, 106443691, 106444211, 106445433, 106446088, 111207039, 125577020, 125583972.
Step 8: Gibberellin A20 <=> Gibberellin A1. Gibberellin A20 + 2-Oxoglutarate + Oxygen <=> Gibberellin A1 + Succinate + CO2 (R03009, EC 1.14.11.15). Catalysed by gibberellin 3beta-dioxygenase: 106351318, 106364556, 106364558, 106378169, 106398539, 106398553, 106414646, 106432150, 106436778, 106436779, 111206537, 111206983, 125577347, 125581661, 125586159.

Shikimate pathway, phosphoenolpyruvate + erythrose-4P => chorismate (module M00022, complete in this genome)
Step 1: Phosphoenolpyruvate + D-Erythrose 4-phosphate <=> 2-Dehydro-3-deoxy-D-arabino-heptonate 7-phosphate. Phosphoenolpyruvate + D-Erythrose 4-phosphate + H2O <=> 2-Dehydro-3-deoxy-D-arabino-heptonate 7-phosphate + Orthophosphate (R01826, EC 2.5.1.54). Catalysed by 3-deoxy-7-phosphoheptulonate synthase: 106354562, 106354705, 106368724, 106425980, 106434230, 106437202, 106437203, 106438537, 106451244, 106452058.
Step 2: 2-Dehydro-3-deoxy-D-arabino-heptonate 7-phosphate <=> 3-Dehydroquinate. 2-Dehydro-3-deoxy-D-arabino-heptonate 7-phosphate <=> 3-Dehydroquinate + Orthophosphate (R03083, EC 4.2.3.4). Catalysed by 3-dehydroquinate synthase: 106366334, 106392246.
Step 3: 3-Dehydroquinate <=> 3-Dehydroshikimate. 3-Dehydroquinate <=> 3-Dehydroshikimate + H2O (R03084, EC 4.2.1.10). Catalysed by 3-dehydroquinate dehydratase / shikimate dehydrogenase: 106346081, 106388835, 106389628, 106397587, 106438690, 106439094, 125580951, 125609117.
Step 4: 3-Dehydroshikimate <=> Shikimate. Shikimate + NADP+ <=> 3-Dehydroshikimate + NADPH + H+ (R02413, EC 1.1.1.25). Catalysed by 3-dehydroquinate dehydratase / shikimate dehydrogenase: 106346081, 106388835, 106389628, 106397587, 106438690, 106439094, 125580951, 125609117.
Step 5: Shikimate <=> Shikimate 3-phosphate. ATP + Shikimate <=> ADP + Shikimate 3-phosphate (R02412, EC 2.7.1.71). Catalysed by shikimate kinase: 106355569, 106375912, 106420775, 106439097, 111201634.
Step 6: Shikimate 3-phosphate <=> 5-O-(1-Carboxyvinyl)-3-phosphoshikimate. Phosphoenolpyruvate + Shikimate 3-phosphate <=> Orthophosphate + 5-O-(1-Carboxyvinyl)-3-phosphoshikimate (R03460, EC 2.5.1.19). Catalysed by 3-phosphoshikimate 1-carboxyvinyltransferase: 106371206, 106391933, 106429645, 106438248.
Step 7: 5-O-(1-Carboxyvinyl)-3-phosphoshikimate <=> Chorismate. 5-O-(1-Carboxyvinyl)-3-phosphoshikimate <=> Chorismate + Orthophosphate (R01714, EC 4.2.3.5). Catalysed by chorismate synthase: 106360510, 106423780, 106431065, 111215631, 125608941.

Tryptophan biosynthesis, chorismate => tryptophan (module M00023, complete in this genome)
Step 1: Chorismate <=> Anthranilate. Chorismate + Ammonia <=> Anthranilate + Pyruvate + H2O (R00985, EC 4.1.3.27). Catalysed by anthranilate synthase component I: 106382970, 106390206, 106411289, 106418993, 106427871, 106438357; anthranilate synthase component II: 106361878, 106361939, 106367360, 106367434, 106430652. Alternatively: Chorismate + L-Glutamine <=> Anthranilate + Pyruvate + L-Glutamate (R00986, EC 4.1.3.27). Catalysed by anthranilate synthase component I: 106382970, 106390206, 106411289, 106418993, 106427871, 106438357; anthranilate synthase component II: 106361878, 106361939, 106367360, 106367434, 106430652.
Step 2: Anthranilate <=> N-(5-Phospho-D-ribosyl)anthranilate. N-(5-Phospho-D-ribosyl)anthranilate + Diphosphate <=> Anthranilate + 5-Phospho-alpha-D-ribose 1-diphosphate (R01073, EC 2.4.2.18). Catalysed by anthranilate phosphoribosyltransferase: 106380774, 106387761, 106426144, 106426145, 106432520.
Step 3: N-(5-Phospho-D-ribosyl)anthranilate <=> 1-(2-Carboxyphenylamino)-1-deoxy-D-ribulose 5-phosphate (R03509, EC 5.3.1.24). Catalysed by phosphoribosylanthranilate isomerase: 106380843, 106422765.
Step 4: 1-(2-Carboxyphenylamino)-1-deoxy-D-ribulose 5-phosphate <=> Indoleglycerol phosphate. 1-(2-Carboxyphenylamino)-1-deoxy-D-ribulose 5-phosphate <=> Indoleglycerol phosphate + CO2 + H2O (R03508, EC 4.1.1.48). Catalysed by indole-3-glycerol phosphate synthase: 106348973, 106361822, 106390814, 111198715.
Step 5: Indoleglycerol phosphate <=> L-Tryptophan. L-Serine + Indoleglycerol phosphate <=> L-Tryptophan + D-Glyceraldehyde 3-phosphate + H2O (R02722, EC 4.2.1.20). Catalysed by tryptophan synthase alpha chain: 106415239, 106415880, 106426750, 106439313; tryptophan synthase beta chain: 106354950, 106355318, 106356223, 106362152, 106362156, 106366997, 106371239, 106390556, 106399829, 106401644, 106410812, 106430438, 106440909, 125591693, 125591949; tryptophan synthase beta chain: 106355450, 106376499, 106376988, 106406920, 106407385, 106436375, 106445895, 106446349.

Glyoxylate cycle (module M00012, complete in this genome)
Step 1: Acetyl-CoA + Oxaloacetate <=> Citrate. Citrate + CoA <=> Acetyl-CoA + H2O + Oxaloacetate (R00351, EC 2.3.3.1). Catalysed by citrate synthase: 106347970, 106353174, 106361772, 106363599, 106368296, 106368297, 106368298, 106368301, 106377405, 106388350, 106391802, 106396466, 106396467, 106413977, 106428251, 106429286, 106438218, 106447819, 106449102, 111202035, 111215193.
Step 2: Citrate <=> cis-Aconitate. Citrate <=> cis-Aconitate + H2O (R01325, EC 4.2.1.3). Catalysed by aconitate hydratase: 106347211, 106349751, 106351933, 106361295, 106389431, 106402980, 106405661, 106414482, 106426747, 106429506, 106439784, 106442404, 125583762.
Step 3: cis-Aconitate <=> Isocitrate. Isocitrate <=> cis-Aconitate + H2O (R01900, EC 4.2.1.3). Catalysed by aconitate hydratase: 106347211, 106349751, 106351933, 106361295, 106389431, 106402980, 106405661, 106414482, 106426747, 106429506, 106439784, 106442404, 125583762.
Step 4: Isocitrate <=> Glyoxylate. Isocitrate <=> Succinate + Glyoxylate (R00479, EC 4.1.3.1). Catalysed by isocitrate/methylisocitrate lyase: 106389063, 106439648, 106445986.
Step 5: Acetyl-CoA + Glyoxylate <=> (S)-Malate. (S)-Malate + CoA <=> Acetyl-CoA + H2O + Glyoxylate (R00472, EC 2.3.3.9). Catalysed by malate synthase: 106424075.
Step 6: (S)-Malate <=> Oxaloacetate. (S)-Malate + NAD+ <=> Oxaloacetate + NADH + H+ (R00342, EC 1.1.1.37). Catalysed by malate dehydrogenase: 106366626, 106366627, 106371017, 106371018, 106371475, 106399170, 106424310, 106432835, 111200414; malate dehydrogenase: 106345918, 106360426, 106368823, 106375313, 106382950, 106385336, 106392118, 106395698, 106411165, 106419426, 106435055, 106436431, 106440395, 106446447, 106448011, 106451158, 106451462, 106451463, 106451596, 111198961, 125597624.

Threonine biosynthesis, aspartate => homoserine => threonine (module M00018, complete in this genome)
Step 1: L-Aspartate <=> 4-Phospho-L-aspartate. Reaction R00480 (106372306, 106384079, 106407128, 106411376, 106420829, 106430889, 106431327, 111201493, 111215620, 106349173, 106354754, 106365919, 106366709, 106437630, 111198129), as in step 1 of module M00527.
Step 2: 4-Phospho-L-aspartate <=> L-Aspartate 4-semialdehyde. Reaction R02291 (106346612, 106346614, 106362122, 106382317, 106402271, 106431070, 111205456), as in step 2 of module M00527.
Step 3: L-Aspartate 4-semialdehyde <=> L-Homoserine. L-Homoserine + NAD+ <=> L-Aspartate 4-semialdehyde + NADH + H+ (R01773, EC 1.1.1.3). Catalysed by bifunctional aspartokinase / homoserine dehydrogenase 1: 106349173, 106354754, 106365919, 106366709, 106437630, 111198129. Alternatively: L-Homoserine + NADP+ <=> L-Aspartate 4-semialdehyde + NADPH + H+ (R01775, EC 1.1.1.3). Catalysed by bifunctional aspartokinase / homoserine dehydrogenase 1: 106349173, 106354754, 106365919, 106366709, 106437630, 111198129.
Step 4: L-Homoserine <=> O-Phospho-L-homoserine. ATP + L-Homoserine <=> ADP + O-Phospho-L-homoserine (R01771, EC 2.7.1.39). Catalysed by homoserine kinase: 106348350, 106358828, 106382058, 106396888, 106400805, 106447160.
Step 5: O-Phospho-L-homoserine <=> L-Threonine. O-Phospho-L-homoserine + H2O <=> L-Threonine + Orthophosphate (R01466, EC 4.2.3.1). Catalysed by threonine synthase: 106361160, 106375529, 106381286, 106388466, 106390072, 106397113, 106418158, 106436352.

Heme biosynthesis, plants and bacteria, glutamate => heme (module M00121, complete in this genome)
Step 1: L-Glutamate <=> L-Glutamyl-tRNA(Glu). tRNA(Glu) + L-Glutamate + ATP <=> L-Glutamyl-tRNA(Glu) + Diphosphate + AMP (R05578, EC 6.1.1.17). Catalysed by glutamyl-tRNA synthetase: 106347903, 106347958, 106365875, 106382542, 106382661, 106428304, 106440352, 106444913, 111198215.
Step 2: L-Glutamyl-tRNA(Glu) <=> (S)-4-Amino-5-oxopentanoate. L-Glutamyl-tRNA(Glu) + NADPH + H+ <=> (S)-4-Amino-5-oxopentanoate + tRNA(Glu) + NADP+ (R04109, EC 1.2.1.70). Catalysed by glutamyl-tRNA reductase: 106376666, 106376668, 106376670, 106420127, 106436733, 106445562, 106447361, 106449239, 106449250, 111206323, 111212632, 111213025, 111216245.
Step 3: (S)-4-Amino-5-oxopentanoate <=> 5-Aminolevulinate. 5-Aminolevulinate <=> (S)-4-Amino-5-oxopentanoate (R02272, EC 5.4.3.8). Catalysed by glutamate-1-semialdehyde 2,1-aminomutase: 106348318.
Step 4: 5-Aminolevulinate <=> Porphobilinogen. 2 5-Aminolevulinate <=> Porphobilinogen + 2 H2O (R00036, EC 4.2.1.24). Catalysed by porphobilinogen synthase: 106364572, 106406308, 106414323, 106432555.
Step 5: Porphobilinogen <=> Hydroxymethylbilane. Reaction R00084. No gene is listed for this step.
Step 6: Hydroxymethylbilane <=> Uroporphyrinogen III. Reaction R03165. No gene is listed for this step.
Step 7: Uroporphyrinogen III <=> Coproporphyrinogen III. Reaction R03197. No gene is listed for this step.
Step 8: Coproporphyrinogen III <=> Protoporphyrinogen IX. Coproporphyrinogen III + Oxygen <=> Protoporphyrinogen IX + 2 CO2 + 2 H2O (R03220, EC 1.3.3.3). Catalysed by coproporphyrinogen III oxidase: 106369273, 106401564, 106406811, 106406826, 106406827, 106423089.
Step 9: Protoporphyrinogen IX <=> Protoporphyrin. Protoporphyrinogen IX + 3 Oxygen <=> Protoporphyrin + 3 Hydrogen peroxide (R03222, EC 1.3.3.4). Catalysed by protoporphyrinogen/coproporphyrinogen III oxidase: 106370913, 106372059, 106400987, 106418654, 111201479.
Step 10: Protoporphyrin <=> Heme. Reaction R00310. No gene is listed for this step.

Flavanone biosynthesis, phenylalanine => naringenin (module M00137, complete in this genome)
Step 1: L-Phenylalanine <=> trans-Cinnamate. Reaction R00697 (106398793, 125585654), as in step 1 of module M00039.
Step 2: trans-Cinnamate <=> 4-Coumarate. Reaction R02253 (106348398, 106348399, 106387868, 106387869, 106437590, 106437591, 106446415, 106451418, 111205796, 125574765, 125608065), as in step 2 of module M00039.
Step 3: 4-Coumarate <=> p-Coumaroyl-CoA. Reaction R01616 (106349075, 106364455, 106389369, 106397021, 106397425, 106405347, 106426291, 106439660, 106451642, 111212921, 125603081, 125608796, 125608797, 125609511), as in step 4 of module M00039.
Step 4: p-Coumaroyl-CoA <=> Naringenin chalcone. p-Coumaroyl-CoA + 3 Malonyl-CoA <=> Naringenin chalcone + 4 CoA + 3 CO2 (R01613, EC 2.3.1.74). Catalysed by chalcone synthase: 106367233, 106372253, 106378767, 106381815, 106382265, 106382267, 106425116, 106426632, 106431192, 111204286, 125579034.
Step 5: Naringenin chalcone <=> Naringenin. Naringenin <=> Naringenin chalcone (R02446, EC 5.5.1.6). Catalysed by chalcone isomerase: 106352891, 106419065, 106440667.

C5 isoprenoid biosynthesis, mevalonate pathway (module M00095, complete in this genome)
Step 1: Acetyl-CoA <=> Acetoacetyl-CoA. 2 Acetyl-CoA <=> CoA + Acetoacetyl-CoA (R00238, EC 2.3.1.16, 2.3.1.9). Catalysed by acetyl-CoA C-acetyltransferase: 106348972, 106365822, 106374831, 106418172, 106428091, 106432027, 111198714, 111212455, 125596399; acetyl-CoA acyltransferase 1: 106377104, 106377106, 106382478, 106388024, 106401070, 106403192, 106424343, 106437788, 106447138, 111199887, 125585841.
Step 2: Acetoacetyl-CoA + Acetyl-CoA <=> (S)-3-Hydroxy-3-methylglutaryl-CoA. (S)-3-Hydroxy-3-methylglutaryl-CoA + CoA <=> Acetyl-CoA + H2O + Acetoacetyl-CoA (R01978, EC 2.3.3.10). Catalysed by hydroxymethylglutaryl-CoA synthase: 106367015, 106380573, 106396919, 106418704, 125586914.
Step 3: (S)-3-Hydroxy-3-methylglutaryl-CoA <=> (R)-Mevalonate. (R)-Mevalonate + CoA + 2 NADP+ <=> (S)-3-Hydroxy-3-methylglutaryl-CoA + 2 NADPH + 2 H+ (R02082, EC 1.1.1.34). Catalysed by hydroxymethylglutaryl-CoA reductase (NADPH): 106381415, 106397583, 106413095, 106421619, 106447170, 111206800.
Step 4: (R)-Mevalonate <=> (R)-5-Phosphomevalonate. Reaction R02245. No gene is listed for this step.
Step 5: (R)-5-Phosphomevalonate <=> (R)-5-Diphosphomevalonate. ATP + (R)-5-Phosphomevalonate <=> ADP + (R)-5-Diphosphomevalonate (R03245, EC 2.7.4.2). Catalysed by phosphomevalonate kinase: 106381945, 106418955.
Step 6: (R)-5-Diphosphomevalonate <=> Isopentenyl diphosphate. Reaction R01121. No gene is listed for this step.
Step 7: Isopentenyl diphosphate <=> Dimethylallyl diphosphate. Reaction R01123 (106438951, 125580818, 125587558, 125594701), as in step 8 of module M00096.

Abscisic acid biosynthesis, plants, 9'-cis-neoxanthin/9-cis-violaxanthin => abscisic acid (module M00372, complete in this genome)
Step 1: 9'-cis-Neoxanthin <=> Xanthoxin. 9'-cis-Neoxanthin + Oxygen <=> Xanthoxin + C25-Allenic-apo-aldehyde (R06952, EC 1.13.11.51). Catalysed by 9-cis-epoxycarotenoid dioxygenase: 106348955, 106354557, 106354700, 106360920, 106360921, 106363948, 106367364, 106370541, 106373153, 106374342, 106377068, 106387066, 106394225, 106397892, 106409692, 106422159, 106422225, 106423568, 106432692, 106432936, 106439368, 106441091, 106442526, 106449275, 106454476, 106454477, 111200968, 111208279, 111212385, 125575647, 125606749, 125610300.
Step 2: New starting compound: 9-cis-Violaxanthin <=> Xanthoxin. 9-cis-Violaxanthin + Oxygen <=> Xanthoxin + C25-Epoxy-apo-aldehyde (R06953, EC 1.13.11.51). Catalysed by 9-cis-epoxycarotenoid dioxygenase: 106348955, 106354557, 106354700, 106360920, 106360921, 106363948, 106367364, 106370541, 106373153, 106374342, 106377068, 106387066, 106394225, 106397892, 106409692, 106422159, 106422225, 106423568, 106432692, 106432936, 106439368, 106441091, 106442526, 106449275, 106454476, 106454477, 111200968, 111208279, 111212385, 125575647, 125606749, 125610300.
Step 3: Xanthoxin <=> Abscisic aldehyde. Xanthoxin + NAD+ <=> Abscisic aldehyde + NADH + H+ (R06954, EC 1.1.1.288). Catalysed by xanthoxin dehydrogenase: 106345736, 106390565.
Step 4: Abscisic aldehyde <=> Abscisate. Abscisic aldehyde + H2O + Oxygen <=> Abscisate + Hydrogen peroxide (R06957, EC 1.2.3.14). Catalysed by abscisic-aldehyde oxidase: 106445448, 106446766, 111198185.

Leucine biosynthesis, 2-oxoisovalerate => 2-oxoisocaproate (module M00432, complete in this genome)
Step 1: 3-Methyl-2-oxobutanoic acid + Acetyl-CoA <=> alpha-Isopropylmalate. alpha-Isopropylmalate + CoA <=> Acetyl-CoA + 3-Methyl-2-oxobutanoic acid + H2O (R01213, EC 2.3.3.13). Catalysed by 2-isopropylmalate synthase: 106346910, 106369058, 106427153, 106436775.
Step 2: alpha-Isopropylmalate <=> (2R,3S)-3-Isopropylmalate. alpha-Isopropylmalate <=> 2-Isopropylmaleate + H2O (R03968, EC 4.2.1.33). Catalysed by 3-isopropylmalate/(R)-2-methylmalate dehydratase large subunit: 106381416, 106388413, 106426997, 106433150; 3-isopropylmalate/(R)-2-methylmalate dehydratase small subunit: 106384003, 106421017, 106434492, 125606862; 3-isopropylmalate/methylthioalkylmalate dehydratase small subunit: 106388301, 106421092, 106434491. Then: (2R,3S)-3-Isopropylmalate <=> 2-Isopropylmaleate + H2O (R04001, EC 4.2.1.33). Catalysed by 3-isopropylmalate/(R)-2-methylmalate dehydratase large subunit: 106381416, 106388413, 106426997, 106433150; 3-isopropylmalate/(R)-2-methylmalate dehydratase small subunit: 106384003, 106421017, 106434492, 125606862; 3-isopropylmalate/methylthioalkylmalate dehydratase small subunit: 106388301, 106421092, 106434491.
Step 3: (2R,3S)-3-Isopropylmalate => 4-Methyl-2-oxopentanoate. (2R,3S)-3-Isopropylmalate + NAD+ <=> (2S)-2-Isopropyl-3-oxosuccinate + NADH + H+ (R04426, EC 1.1.1.85). Catalysed by 3-isopropylmalate dehydrogenase: 106354840, 106398379, 106398388, 106398399, 106430755, 111197702, 111203603, 111203943, 125586100, 125586102, 125603915; 3-isopropylmalate/methylthioalkylmalate dehydrogenase: 106367226, 106379685, 106429911. Then: 4-Methyl-2-oxopentanoate + CO2 <=> (2S)-2-Isopropyl-3-oxosuccinate (R01652). Non-enzymatic.

Xanthophyll cycle (module M01046, complete in this genome)
Step 1: Violaxanthin <=> Antheraxanthin. Violaxanthin + Ascorbate <=> Antheraxanthin + Dehydroascorbate + H2O (R07178, EC 1.23.5.1). Catalysed by violaxanthin de-epoxidase: 106346323, 106415200.
